EMBL GEMs Desulfitobacterium hafniense DCB 2: genome-scale metabolic model of Desulfitobacterium hafniense DCB 2
Built automatically with CarveMe from the RefSeq genome (Machado et al. 2018, PMID 30192979).

The model has 1526 reactions, 1097 metabolites and 815 genes. Metabolites by compartment: cytosol 769, periplasm 171, extracellular space 157.
The model file names no subsystems; reactions are grouped by the subsystem or pathway that their identifiers have in BiGG, VMH, KEGG or MetaCyc, so a group may be only a fragment of its pathway.

Subsystems (reactions, genes):
- Exchange and demand reactions: 157, 0
- Cofactor and Prosthetic Group Biosynthesis: 134, 100
- Glycerophospholipid metabolism: 119, 13
- Cell Envelope Biosynthesis: 103, 46
- Transport, Inner Membrane: 101, 62
- Nucleotide Salvage Pathway: 85, 46
- Transport: 72, 106
- Transport, Outer Membrane Porin: 67, 1
- Alternate Carbon Metabolism: 65, 64
- Membrane Lipid Metabolism: 50, 20
- Transport, extracellular: 33, 31
- Inorganic Ion Transport and Metabolism: 32, 18
- Arginine and proline metabolism: 30, 30
- Purine and Pyrimidine Biosynthesis: 24, 25
- Tyrosine, Tryptophan, and Phenylalanine Metabolism: 22, 31
- Glycolysis / Gluconeogenesis: 20, 34
- Murein Recycling: 19, 15
- Reactions with no subsystem: 19, 20
- Amino acids and related molecules: 18, 13
- Valine, leucine, and isoleucine metabolism: 17, 15
- Methionine Metabolism: 15, 16
- Transport, Outer Membrane: 14, 1
- Threonine and Lysine Metabolism: 13, 16
- Oxidative Phosphorylation: 12, 19
- Pyruvate metabolism: 11, 15
- Citric Acid Cycle: 11, 18
- Murein Biosynthesis: 11, 5
- Cysteine Metabolism: 10, 12
- Energy Metabolism: 10, 13
- Histidine metabolism: 9, 11
- Glycine and Serine Metabolism: 8, 13
- Folate Metabolism: 8, 14
- Alanine and Aspartate Metabolism: 8, 12
- 4 hydroxyphenylacetate catabolism: 7, 6
- Lipids: 7, 8
- Amino Acid Metabolism: 7, 9
- Nitrogen metabolism: 7, 7
- Vitamins and Cofactor Biosynthesis: 7, 5
- Pentose phosphate pathway: 7, 8
- Lysine metabolism: 6, 4
- Carbohydrates and related molecules: 6, 6
- Aromatic Compounds Degradation, B Ketoadipate pathway: 5, 1
- Butanoate metabolism: 5, 4
- Valine, leucine and isoleucine degradation: 5, 4
- Anaplerotic Reactions: 5, 5
- NAD Metabolism: 5, 4
- Nucleotide Metabolism: 4, 4
- Methylglyoxal Metabolism: 4, 5
- Glyoxylate Metabolism: 4, 3
- Central Metabolism: 4, 8
- Fatty Acid Degradation: 3, 6
- Riboflavin metabolism: 3, 2
- Lysine biosynthesis: 3, 1
- Pyrimidine metabolism: 3, 3
- Pyrimidine catabolism: 3, 2
- Fatty acid activation: 3, 3
- Membrane Metabolism: 3, 1
- Putative Transporters: 3, 2
- Glutamate metabolism: 3, 7
- Fatty acid synthesis: 3, 2
- Glycolysis: 2, 1
- Tyrosine metabolism: 2, 3
- Tryptophan metabolism: 2, 4
- Purine metabolism: 2, 3
- Glycine, serine and threonine metabolism: 2, 4
- cyanophycin metabolism: 2, 2
- Folate biosynthesis: 2, 3
- Polyprenyl Metabolism: 2, 1
- Fructose and mannose metabolism: 2, 2
- Galactose metabolism: 2, 0
- Glyoxylate and dicarboxylate metabolism: 2, 2
- Glycine, serine, alanine, and threonine metabolism: 2, 2
- Biomass and maintenance functions: 2, 3
- Gluconeogenesis: 2, 0
- Fatty Acid Metabolism: 2, 0
- ATP-driven transport: 2, 6
- Aromatic Compound degradation: 2, 1
- Ubiquinone and other terpenoid-quinone biosynthesis: 1, 1
- Benzoate degradation: 1, 2
- Vitamins & Cofactor Biosynthesis: 1, 0
- Propanoate metabolism: 1, 1
- Alternate Carbon, Butanediol Metabolism: 1, 3
- Nucleotides: 1, 1
- IMP Biosynthesis: 1, 2
- Stickland Reaction: 1, 1
- Sulfur metabolism: 1, 1
- Other Amino Acid Metabolism: 1, 2
- Alternate Carbon and Nitrogen source, Amines and Polyamines Metabolism: 1, 1
- Membrane bioenergetics: 1, 2
- Secondary transporters: 1, 0
- Methane metabolism: 1, 2
- Wood Ljungadhl Pathway: 1, 2
- Photosynthesis: 1, 0
- One carbon pool by folate: 1, 1
- Glycerolipid metabolism: 1, 1
- Nitrite metabolism: 1, 1
- Fatty acid elongation: 1, 2
- Channel-type facilitator: 1, 6
- Starch and sucrose metabolism: 1, 1
- Nicotinate and nicotinamide metabolism: 1, 1
- Other: 1, 0
- Nitrate Reduction Pathway: 1, 0
- Photorespiration/Glyoxylate Degredation: 1, 1
- TCA cycle: 1, 1
- Respiration: 1, 1
- Nucleotides and nucleic acids: 1, 1
- Redox Metabolism: 1, 1
- Vitamin B6 metabolism: 1, 1
- Raffinose Metabolism: 1, 1
- Alanine, aspartate and glutamate metabolism: 1, 1
- SUCC transport: 1, 1
- SUC transport: 1, 0
- Phosphate and sulfur: 1, 0
- Lipopolysaccharide biosynthesis: 1, 1
- Nucleotide interconversion: 1, 0
- Thiamine metabolism: 1, 0
- Aminosugar metabolism: 1, 1

Biomass reaction Biomass reaction: 0.000215957 10-Formyltetrahydrofolate + 0.497466 L-Alanine + 0.000215957 S-Adenosyl-L-methionine + 0.286451 L-Arginine + 0.233442 L-Asparagine + 0.233442 L-Aspartate + 52.4155 ATP + 0.00504062 Calcium + 0.00504062 Chloride + 0.000557809 Coenzyme A + 9.68419e-05 Co2+ + 0.129292 CTP + 0.000686609 Cu2+ + 0.0886878 L-Cysteine + 0.0253397 DATP + 0.0261638 DCTP + 0.0261638 DGTP + 0.0253397 DTTP + 0.000215957 Flavin adenine dinucleotide oxidized + 0.00650293 Fe2+ + 0.00756142 Fe3+ + 0.254849 L-Glutamine + 0.254849 L-Glutamate + 0.59329 Glycine + 0.208303 GTP + 47.0666 H2O + 0.0917461 L-Histidine + 0.281354 L-Isoleucine + 0.189029 Potassium + 0.436303 L-Leucine + 0.332324 L-Lysine + 0.148832 L-Methionine + 0.00840103 Magnesium + 0.000215957 5,10-Methylenetetrahydrofolate + 0.000669178 Mn2+ + 9.68419e-05 Menaquinol 8 + 0.00177318 Nicotinamide adenine dinucleotide + 0.000432883 Nicotinamide adenine dinucleotide phosphate + 0.179414 L-Phenylalanine + 0.214074 L-Proline + 0.000215957 Pyridoxal 5'-phosphate + 0.000215957 Riboflavin + 0.208977 L-Serine + 0.004201 Sulfate + 0.000215957 5,6,7,8-Tetrahydrofolate + 0.000215957 Thiamine diphosphate + 0.245675 L-Threonine + 0.0550478 L-Tryptophan + 0.133541 L-Tyrosine + 0.0968419 Undecaprenyl-diphospho-N-acetylmuramoyl-(N-acetylglucosamine)-L-ala-D-glu-meso-2,6-diaminopimeloyl-D-ala-D-ala + 0.139553 UTP + 0.409798 L-Valine + 0.000330231 Zinc => 52.2462 ADP + 52.2462 H+ + 52.242 Phosphate + 0.749462 Diphosphate